Model Exported from COBRA Toolbox (jensenlab/BacterAI): Citrate cycle (TCA cycle)
Organism: an organism or community that the file does not name
5 reactions and 4 genes.
The model file names no subsystems; reactions are grouped by the subsystem or pathway that their identifiers have in BiGG, VMH, KEGG or MetaCyc, so a group may be only a fragment of its pathway.

- H2O + Acetyl-CoA + Oxaloacetate => CoA + H+ + Citrate in the cytosol. Citrate oxaloacetate-lyase ((pro-3S)-CH2COO- -> acetyl-CoA) (EC 2.3.3.1), encoded by SMU_671.
- Citrate <=> H2O + cis-Aconitate in the cytosol. citrate hydro-lyase (EC 4.2.1.3), encoded by SMU_670.
- H2O + cis-Aconitate <=> Isocitrate in the cytosol. isocitrate hydro-lyase (EC 4.2.1.3), encoded by SMU_670.
- Fumarate + FMNH2 <=> Succinate + FMN in the cytosol. Succinate:ubiquinone oxidoreductase (EC 1.3.5.4), encoded by SMU_180.
- ATP + CoA + Succinate => ADP + Phosphate + Succinyl-CoA in the cytosol. Succinate:CoA ligase (ADP-forming) (EC 6.2.1.5), encoded by SMU_Gap5.

Genes: SMU_671, SMU_670, SMU_180, SMU_Gap5